Amino sugar and nucleotide sugar metabolism in Yersinia enterocolitica serotype O:8 / biotype 1B (strain 8081)
Subsystem of Path2Models BMID000000141008, a genome-scale metabolic model of Yersinia enterocolitica serotype O:8 / biotype 1B (strain 8081). It holds 48 reactions and 53 genes.
The model assigns no subsystems; reactions are grouped by the KEGG pathway of their KEGG reaction, so a group may be only a fragment of its pathway. Arrows are two-way because the pipeline did not curate directions.

- H(+) + GDP-4-dehydro-6-deoxy-alpha-D-mannose(2-) + NADPH <=> GDP-beta-L-fucose(2-) + NADP(+) in the intracellular. GDP-L-fucose:NADP+ 4-oxidoreductase (3,5-epimerizing) (EC 1.1.1.271), encoded by YE3074.
- H(+) + UDP-N-acetyl-3-O-(1-carboxylatovinyl)-alpha-D-glucosamine + NADPH <=> NADP(+) + UDP-N-acetyl-alpha-D-muramate in the intracellular. UDP-N-acetylmuramate:NADP+ oxidoreductase (EC 1.1.1.158), encoded by YE0274.
- H(+) + NADH(2-) + UDP-N-acetyl-3-O-(1-carboxylatovinyl)-alpha-D-glucosamine <=> UDP-N-acetyl-alpha-D-muramate + NAD(+) in the intracellular. UDP-N-acetylmuramate:NADP+ oxidoreductase (EC 1.1.1.158), encoded by YE0274.
- H2O + UDP-D-glucose(2-) + 2 NAD(+) <=> 3 H(+) + 2 NADH(2-) + UDP-alpha-D-glucuronate(3-) in the intracellular. UDP-glucose:NAD+ 6-oxidoreductase (EC 1.1.1.22), encoded by YE2242.
- H2O + 2 NAD(+) + UDP-N-acetyl-alpha-D-mannosamine <=> 3 H(+) + 2 NADH(2-) + UDP-N-acetyl-alpha-D-mannosaminouronate in the intracellular. UDP-N-acetyl-D-mannosamine:NAD+ 1-oxidoreductase (EC 1.1.1.336), encoded by YE0172.
- NAD(+) + UDP-alpha-D-glucuronate(3-) <=> NADH(2-) + CO(2) + UDP-beta-L-threo-pentopyranos-4-ulose(2-) in the intracellular. R07658 (EC 1.1.1.305), encoded by YE2190.
- UDP-4-amino-4-deoxy-beta-L-arabinose + 2-oxoglutarate <=> UDP-beta-L-threo-pentopyranos-4-ulose(2-) + L-glutamate in the intracellular. R07659 (EC 2.6.1.87), encoded by YE2192.
- L-glutamine zwitterion + beta-D-fructofuranose 6-phosphate(2-) <=> 2-ammonio-2-deoxy-D-glucopyranose 6-phosphate(1-) + L-glutamate in the intracellular. L-glutamine:D-fructose-6-phosphate isomerase (deaminating) (EC 2.6.1.16), encoded by YE4203 or YE1714 or YE2979.
- H2O + 2-ammonio-2-deoxy-D-glucopyranose 6-phosphate(1-) <=> NH4(+) + beta-D-fructofuranose 6-phosphate(2-) in the intracellular. D-glucosamine-6-phosphate aminohydrolase (ketol isomerizing) (EC 3.5.99.6), encoded by YE2979 or YE1714 or YE4203.
- beta-D-fructofuranose 6-phosphate(2-) <=> alpha-D-glucose 6-phosphate(2-) in the intracellular. alpha-D-Glucose 6-phosphate ketol-isomerase (EC 5.3.1.9), encoded by YE3870.
- 2 H(+) + alpha-D-glucose 6-phosphate(2-) + Protein histidine <=> D-glucopyranose + Protein N(pi)-phospho-L-histidine in the intracellular. Protein-N(pai)-phosphohistidine:sugar N(pai)-phosphotransferase (EC 2.7.1.69), encoded by YE1205 or YE1643 or YE2011.
- 2 H(+) + D-mannopyranose 6-phosphate(2-) + Protein histidine <=> D-mannopyranose + Protein N(pi)-phospho-L-histidine in the intracellular. Protein-N(pai)-phosphohistidine:sugar N(pai)-phosphotransferase (EC 2.7.1.69), encoded by YE1775 or YE1776 or YE1777.
- 2 H(+) + N-acetyl-beta-muramate 6-phosphate + Protein histidine <=> N-acetylmuramate + Protein N(pi)-phospho-L-histidine in the intracellular. Protein-N(pai)-phosphohistidine:sugar N(pai)-phosphotransferase (EC 2.7.1.69), encoded by YE1205 or YE3690.
- 2 H(+) + N-acetyl-D-glucosamine 6-phosphate + Protein histidine <=> N-acetyl-D-glucosamine + Protein N(pi)-phospho-L-histidine in the intracellular. Protein-N(pai)-phosphohistidine:sugar N(pai)-phosphotransferase (EC 2.7.1.69), encoded by YE2978.
- H(+) + N-acetyl-D-glucosamine 6-phosphate + ADP <=> N-acetyl-D-glucosamine + ATP in the intracellular. D-Mannitol:NAD+ 2-oxidoreductase (EC 2.7.1.59), encoded by YE1713.
- N,N'-diacetylchitobiose + H2O <=> 2 N-acetyl-D-glucosamine in the intracellular. chitobiose N-acetylglucosaminohydrolase (EC 3.2.1.52), encoded by YE1705 or YE2974 or YE3687.
- H(+) + D-mannopyranose 6-phosphate(2-) + ADP <=> D-mannopyranose + ATP in the intracellular. ATP:D-mannose 6-phosphotransferase (EC 2.7.1.1, 2.7.1.7), encoded by YE1775 or YE1776 or YE1777.
- alpha-D-glucose 6-phosphate(2-) <=> alpha-D-glucose 1-phosphate(2-) in the intracellular. alpha-D-Glucose 1-phosphate 1,6-phosphomutase (EC 5.4.2.10, 5.4.2.2, 5.4.2.5, 5.4.2.6, 5.4.2.8), encoded by YE2967.
- H(+) + diphosphate(3-) + UDP-D-glucose(2-) <=> H(+) + UTP (3-) + alpha-D-glucose 1-phosphate(2-) in the intracellular. UTP:alpha-D-glucose-1-phosphate uridylyltransferase (EC 2.7.7.9), encoded by YE2777 or YE2778.
- alpha-D-galactose 1-phosphate(2-) + UDP-D-glucose(2-) <=> alpha-D-glucose 1-phosphate(2-) + UDP-alpha-D-galactose in the intracellular. UDP-glucose:alpha-D-galactose-1-phosphate uridylyltransferase (EC 2.7.7.12), encoded by YE2918.
- H(+) + diphosphate(3-) + CDP-D-glucose(2-) <=> H(+) + CTP(3-) + alpha-D-glucose 1-phosphate(2-) in the intracellular. CTP:alpha-D-glucose-1-phosphate cytidylyltransferase (EC 2.7.7.33), encoded by YE3087.
- H(+) + ATP + alpha-D-glucose 1-phosphate(2-) <=> diphosphate(3-) + ADP-D-glucose in the intracellular. ATP:alpha-D-glucose-1-phosphate adenylyltransferase (EC 2.7.7.27), encoded by YE2601 or YE4011.
- H(+) + GTP + alpha-D-mannose 1-phosphate(2-) <=> diphosphate(3-) + GDP-alpha-D-mannose in the intracellular. GTP:alpha-D-mannose-1-phosphate guanylyltransferase (EC 2.7.7.13), encoded by YE3073.
- H2O + GDP-4-dehydro-6-deoxy-alpha-D-mannose(2-) <=> GDP-alpha-D-mannose in the intracellular. GDP-mannose 4,6-hydro-lyase (GDP-4-dehydro-6-deoxy-D-mannose-forming) (EC 4.2.1.47), encoded by YE3075.
- H(+) + GDP-alpha-D-mannose + phosphate <=> H(+) + GDP(2-) + alpha-D-mannose 1-phosphate(2-) in the intracellular. GDP:D-mannose-1-phosphate guanylyltransferase (EC 2.7.7.22), encoded by YE3073.
- alpha-D-mannose 1-phosphate(2-) <=> D-mannopyranose 6-phosphate(2-) in the intracellular. D-mannose 6-phosphate 1,6-phosphomutase (EC 5.4.2.8), encoded by YE3072.
- beta-D-fructofuranose 6-phosphate(2-) <=> D-mannopyranose 6-phosphate(2-) in the intracellular. D-mannose-6-phosphate aldose-ketose-isomerase (EC 5.3.1.8), encoded by YE2015 or YE4098.
- H(+) + diphosphate(3-) + UDP-N-acetyl-alpha-D-glucosamine(2-) <=> H(+) + UTP (3-) + N-acetyl-alpha-D-glucosamine 1-phosphate(2-) in the intracellular. UTP:N-acetyl-alpha-D-glucosamine-1-phosphate uridylyltransferase (EC 2.7.7.23), encoded by YE4204.
- H(+) + CoA + N-acetyl-alpha-D-glucosamine 1-phosphate(2-) <=> acetyl-CoA(4-) + alpha-D-glucosamine 1-phosphate(1-) in the intracellular. Acetyl-CoA:D-glucosamine-1-phosphate N-acetyltransferase (EC 2.3.1.157), encoded by YE4204.
- H(+) + CoA + N-acetyl-D-glucosamine 6-phosphate <=> acetyl-CoA(4-) + 2-ammonio-2-deoxy-D-glucopyranose 6-phosphate(1-) in the intracellular. acetyl-CoA:D-glucosamine-6-phosphate N-acetyltransferase (EC 2.3.1.4), encoded by YE2980.
- H2O + N-acetyl-D-glucosamine 6-phosphate <=> acetate + 2-ammonio-2-deoxy-D-glucopyranose 6-phosphate(1-) in the intracellular. N-Acetyl-D-glucosamine-6-phosphate amidohydrolase (EC 3.5.1.25), encoded by YE2980.
- alpha-D-glucosamine 1-phosphate(1-) <=> 2-ammonio-2-deoxy-D-glucopyranose 6-phosphate(1-) in the intracellular. D-Glucosamine 1-phosphate 1,6-phosphomutase (EC 5.4.2.10, 5.4.2.2), encoded by YE0430.
- H(+) + diphosphate(3-) + UDP-alpha-D-galactose <=> H(+) + UTP (3-) + alpha-D-galactose 1-phosphate(2-) in the intracellular. UTP:alpha-D-galactose-1-phosphate uridylyltransferase (EC 2.7.7.10), encoded by YE2918.
- H(+) + alpha-D-galactose 1-phosphate(2-) + ADP <=> ATP + D-galactopyranose in the intracellular. ATP:D-galactose 1-phosphotransferase (EC 2.7.1.6), encoded by YE2919.
- UDP-D-glucose(2-) <=> UDP-alpha-D-galactose in the intracellular. UDP-glucose 4-epimerase (EC 5.1.3.2), encoded by YE2917 or YE3071.
- H(+) + alpha-D-glucose 6-phosphate(2-) + ADP <=> ATP + alpha-D-glucose in the intracellular. ATP:alpha-D-glucose 6-phosphotransferase (EC 2.7.1.1, 2.7.1.2), encoded by YE1225.
- an oligophosphate + alpha-D-glucose <=> an oligophosphate + alpha-D-glucose 6-phosphate(2-) in the intracellular. Polyphosphate:D-glucose 6-phosphotransferase (EC 2.7.1.63), encoded by YE1225.
- H(+) + ADP + beta-D-fructofuranose 6-phosphate(2-) <=> beta-D-fructofuranose + ATP in the intracellular. ATP:D-fructose 6-phosphotransferase (EC 2.7.1.1, 2.7.1.4), encoded by YE0554 or YE3185 or YE4106.
- H2O + UDP-N-acetyl-alpha-D-glucosamine(2-) <=> H(+) + UDP + N-acetyl-alpha-D-mannosamine in the intracellular. UDP-N-acetyl-D-glucosamine 2-epimerase (EC 3.2.1.-, 3.2.1.183, 5.1.3.14), encoded by YE0171.
- H(+) + N-acetyl-D-mannosamine-6-phosphate + ADP <=> ATP + N-acetyl-alpha-D-mannosamine in the intracellular. ATP:N-acyl-D-mannosamine 6-phosphotransferase (EC 2.7.1.59, 2.7.1.60), encoded by YE1190.
- pyruvate + N-acetyl-alpha-D-mannosamine <=> N-acetylneuraminate in the intracellular. D-Mannitol:NAD+ 2-oxidoreductase (EC 4.1.3.3), encoded by YE1188.
- H(+) + UDP-4-deoxy-4-formamido-beta-L-arabinose + (6S)-5,6,7,8-tetrahydrofolate <=> UDP-4-amino-4-deoxy-beta-L-arabinose + 10-formyltetrahydrofolate(2-) in the intracellular. R07660 (EC 2.1.2.13), encoded by YE2190.
- UDP-4-deoxy-4-formamido-beta-L-arabinose + ditrans,octacis-undecaprenyl phosphate <=> 4-deoxy-4-formamido-alpha-L-arabinopyranosyl di-trans,octa-cis-undecaprenyl phosphate + UDP in the intracellular. UDP-4-deoxy-4-formamido-L-arabinose:undecaprenyl-phosphate 4-deoxy-4-formamido-L-arabinosyltransferase (EC 2.4.2.-, 2.7.8.30, 2.7.8.-), encoded by YE2191.
- UDP-N-acetyl-alpha-D-glucosamine(2-) <=> UDP-N-acetyl-alpha-D-mannosamine in the intracellular. UDP-N-acetyl-D-glucosamine 2-epimerase (EC 5.1.3.14), encoded by YE0171.
- UDP-N-acetyl-alpha-D-glucosamine(2-) + phosphoenolpyruvate <=> UDP-N-acetyl-3-O-(1-carboxylatovinyl)-alpha-D-glucosamine + phosphate in the intracellular. Phosphoenolpyruvate:UDP-N-acetyl-D-glucosamine 1-carboxyvinyl-transferase (EC 2.5.1.7), encoded by YE3746.
- N-acetyl-D-glucosamine 6-phosphate <=> N-acetyl-D-mannosamine-6-phosphate in the intracellular. N-Acetyl-D-glucosamine 6-phosphate 2-epimerase (EC 5.1.3.9), encoded by YE1189.
- (R)-lactate + N-acetyl-D-glucosamine 6-phosphate <=> N-acetyl-beta-muramate 6-phosphate + H2O in the intracellular. N-acetylmuramate 6-phosphate hydro-lyase (N-acetyl-D-glucosamine 6-phosphate forming) (EC 4.2.1.126), encoded by YE1027 or YE3689.
- CDP-4-dehydro-6-deoxy-D-glucose(2-) + H2O <=> CDP-D-glucose(2-) in the intracellular. CDPglucose 4,6-hydro-lyase (EC 4.2.1.45), encoded by YE3086.